Metabolic pathways - Neodiprion lecontei (redheaded pine sawfly) (part 6 of 9)
KEGG pathway nlo01100
Organism: Neodiprion lecontei (redheaded pine sawfly) (Eukaryotes > Animals > Insects > Hymenoptera)
Genes are placed on KEGG's reference pathway by orthology. The organism may not use every step.

Further reactions
  Pyridoxine <=> Pyridoxine phosphate. ATP + Pyridoxine <=> ADP + Pyridoxine phosphate (R01909, EC 2.7.1.35). Catalysed by pyridoxine kinase: Pdxk (107223692).
  Pyridoxine <=> Pyridoxine phosphate. Pyridoxine + Orthophosphate <=> Pyridoxine phosphate + H2O (R01911, EC 3.1.3.74). Catalysed by pyridoxal phosphate phosphatase PHOSPHO2: 107216760.
  Hydroxypyruvate <=> 2-Hydroxy-3-oxopropanoate (R01394, EC 5.3.1.22). Catalysed by hydroxypyruvate isomerase: Gip (107220548).
  Glycine <=> L-2-Amino-3-oxobutanoic acid. Acetyl-CoA + Glycine <=> CoA + L-2-Amino-3-oxobutanoic acid (R00371, EC 2.3.1.29). Catalysed by glycine C-acetyltransferase: Gcat (107225676).
  Glycine <=> L-Threonine. L-Threonine <=> Glycine + Acetaldehyde (R00751, EC 4.1.2.48). Catalysed by threonine aldolase: 107226147.
  L-Threonine <=> L-2-Amino-3-oxobutanoic acid. L-Threonine + NAD+ <=> L-2-Amino-3-oxobutanoic acid + NADH + H+ (R01465, EC 1.1.1.103). Catalysed by threonine 3-dehydrogenase: Tdh (107224278).
  D-Aspartate <=> Oxaloacetate. D-Aspartate + H2O + Oxygen <=> Oxaloacetate + Ammonia + Hydrogen peroxide (R00359, EC 1.4.3.1). Catalysed by D-aspartate oxidase: Daao1 (107220943).
  Acetate <=> Acetyl adenylate. ATP + Acetate <=> Diphosphate + Acetyl adenylate (R00316, EC 6.2.1.1). Catalysed by acetyl-CoA synthetase: AcCoAS.
  Acetyl adenylate <=> Acetyl-CoA. Acetyl adenylate + CoA <=> AMP + Acetyl-CoA (R00236, EC 6.2.1.1). Catalysed by acetyl-CoA synthetase: AcCoAS.
  Acetaldehyde <=> Acetate. Acetaldehyde + NAD+ + H2O <=> Acetate + NADH + H+ (R00710, EC 1.2.1.3). Catalysed by aldehyde dehydrogenase (NAD+): 107227379, Aldh; aldehyde dehydrogenase family 7 member A1: Aldh7A1.
  Acetaldehyde <=> Acetate. Acetaldehyde + NADP+ + H2O <=> Acetate + NADPH + H+ (R00711, EC 1.2.1.5). Catalysed by aldehyde dehydrogenase (NAD(P)+): Aldh-III.
  Acetyl phosphate <=> Acetate. Acetyl phosphate + H2O <=> Acetate + Orthophosphate (R00317, EC 3.6.1.7). Catalysed by acylphosphatase: 107222448, 107227126.
  Pyruvate <=> Acetyl-CoA. Pyruvate + CoA + NAD+ <=> Acetyl-CoA + CO2 + NADH + H+ (R00209, EC 1.2.1.104). Catalysed by pyruvate dehydrogenase E1 component subunit alpha: 107226358; pyruvate dehydrogenase E1 component subunit beta: Pdhb (107221915); dihydrolipoyl dehydrogenase: 107225672; pyruvate dehydrogenase E2 component (dihydrolipoyllysine-residue acetyltransferase): 107221114, muc (107221762).
  Pyruvate <=> (S)-Lactate. (S)-Lactate + NAD+ <=> Pyruvate + NADH + H+ (R00703, EC 1.1.1.27). Catalysed by L-lactate dehydrogenase: 107218578, 107218579, 107218585, 107226992.
  Pyruvate <=> L-Cysteine. L-Cysteine + H2O <=> Hydrogen sulfide + Pyruvate + Ammonia (R00782, EC 4.4.1.1, 4.4.1.13). Catalysed by kynurenine---oxoglutarate transaminase / cysteine-S-conjugate beta-lyase / glutamine---phenylpyruvate transaminase: Kyat; cystathionine gamma-lyase: Cth.
  L-Cystine <=> Thiocysteine. L-Cystine + H2O <=> Pyruvate + Ammonia + Thiocysteine (R02408, EC 4.4.1.1, 4.4.1.13). Catalysed by kynurenine---oxoglutarate transaminase / cysteine-S-conjugate beta-lyase / glutamine---phenylpyruvate transaminase: Kyat; cystathionine gamma-lyase: Cth.
  L-Cysteate <=> 3-Sulfopyruvate. L-Cysteate + 2-Oxoglutarate <=> 3-Sulfopyruvate + L-Glutamate (R02433, EC 2.6.1.1). Catalysed by aspartate aminotransferase, cytoplasmic: Got1; aspartate aminotransferase, mitochondrial: Got2, 107220352, 107220357.
  3-Sulfinylpyruvate <=> 3-Sulfino-L-alanine. 3-Sulfino-L-alanine + 2-Oxoglutarate <=> 3-Sulfinylpyruvate + L-Glutamate (R02619, EC 2.6.1.1). Catalysed by aspartate aminotransferase, cytoplasmic: Got1; aspartate aminotransferase, mitochondrial: Got2, 107220352, 107220357.
  3-Sulfino-L-alanine <=> L-Cysteine. L-Cysteine + Oxygen <=> 3-Sulfino-L-alanine (R00893, EC 1.13.11.20). Catalysed by cysteine dioxygenase: 107223967.
  L-Cysteine + [Enzyme]-cysteine <=> [Enzyme]-S-sulfanylcysteine. [Enzyme]-cysteine + L-Cysteine <=> [Enzyme]-S-sulfanylcysteine + L-Alanine (R07460, EC 2.8.1.7). Catalysed by cysteine desulfurase: Nfs1 (107224122).
  3-Sulfino-L-alanine <=> Hypotaurine. 3-Sulfino-L-alanine <=> Hypotaurine + CO2 (R02466, EC 4.1.1.15, 4.1.1.29). Catalysed by glutamate decarboxylase: Gad1; sulfinoalanine decarboxylase / aspartate 1-decarboxylase: 107222954, black, 107227711.
  Taurine <=> L-Cysteate. L-Cysteate <=> Taurine + CO2 (R01682, EC 4.1.1.15, 4.1.1.29). Catalysed by glutamate decarboxylase: Gad1; sulfinoalanine decarboxylase / aspartate 1-decarboxylase: 107222954, black, 107227711.
  Mercaptopyruvate <=> L-Cysteine. L-Cysteine + 2-Oxoglutarate <=> Mercaptopyruvate + Glutamate (R00896, EC 2.6.1.1). Catalysed by aspartate aminotransferase, cytoplasmic: Got1; aspartate aminotransferase, mitochondrial: Got2, 107220352, 107220357.
  Phosphoenolpyruvate <=> Pyruvate. Nucleoside triphosphate + Pyruvate <=> NDP + Phosphoenolpyruvate (R02320, EC 2.7.1.40). Catalysed by pyruvate kinase: 107222757, 107222758.
  2-Oxoglutarate <=> Succinyl-CoA. 2-Oxoglutarate + CoA + NAD+ <=> Succinyl-CoA + CO2 + NADH + H+ (R08549, EC 1.2.1.105). Catalysed by 2-oxoglutarate dehydrogenase E1 component: Nc73EF; dihydrolipoyl dehydrogenase: 107225672; 2-oxoglutarate dehydrogenase E2 component (dihydrolipoamide succinyltransferase): 107219214.
  D-Glutamate <=> D-Glutamine. D-Glutamine + H2O <=> D-Glutamate + Ammonia (R01579, EC 3.5.1.2). Catalysed by glutaminase: GLS.
  Desmosterol <=> Cholesterol. Cholesterol + NADP+ <=> Desmosterol + H+ + NADPH (R01457, EC 1.3.1.72). Catalysed by Delta24-sterol reductase: 107217630.
  7-Dehydrodesmosterol <=> 7-Dehydrocholesterol. 7-Dehydrodesmosterol + NADPH + H+ <=> 7-Dehydrocholesterol + NADP+ (R07507, EC 1.3.1.72). Catalysed by Delta24-sterol reductase: 107217630.
  Lathosterol <=> 5alpha-Cholesta-7,24-dien-3beta-ol. Lathosterol + NADP+ <=> 5alpha-Cholesta-7,24-dien-3beta-ol + NADPH + H+ (R05703, EC 1.3.1.72). Catalysed by Delta24-sterol reductase: 107217630.
  2-Methylpropanoyl-CoA <=> 2-Methylprop-2-enoyl-CoA. 2-Methylpropanoyl-CoA + Acceptor <=> 2-Methylprop-2-enoyl-CoA + Reduced acceptor (R02661, EC 1.3.8.1, 1.3.8.5, 1.3.8.7). Catalysed by butyryl-CoA dehydrogenase: Arc42; acyl-CoA dehydrogenase: Mcad; short-chain 2-methylacyl-CoA dehydrogenase: 107227763.
  2-Methylprop-2-enoyl-CoA <=> (S)-3-Hydroxyisobutyryl-CoA. 2-Methylprop-2-enoyl-CoA + H2O <=> (S)-3-Hydroxyisobutyryl-CoA (R04224, EC 4.2.1.17). Catalysed by enoyl-CoA hydratase: Echs1; enoyl-CoA hydratase / long-chain 3-hydroxyacyl-CoA dehydrogenase: Mtpalpha.
  (S)-3-Hydroxyisobutyryl-CoA <=> (S)-3-Hydroxyisobutyrate. (S)-3-Hydroxyisobutyryl-CoA + H2O <=> CoA + (S)-3-Hydroxyisobutyrate (R05064, EC 3.1.2.4). Catalysed by 3-hydroxyisobutyryl-CoA hydrolase: Hibch.
  (S)-3-Hydroxyisobutyrate <=> (S)-Methylmalonate semialdehyde. (S)-3-Hydroxyisobutyrate + NAD+ <=> (S)-Methylmalonate semialdehyde + NADH + H+ (R05066, EC 1.1.1.31). Catalysed by 3-hydroxyisobutyrate/3-hydroxypropionate dehydrogenase: 107218830.
  (S)-Methylmalonate semialdehyde <=> Propanoyl-CoA. (S)-Methylmalonate semialdehyde + CoA + NAD+ <=> Propanoyl-CoA + CO2 + NADH + H+ (R00935, EC 1.2.1.27). Catalysed by malonate-semialdehyde dehydrogenase (acetylating) / methylmalonate-semialdehyde dehydrogenase: 107227592.
  (S)-Methylmalonate semialdehyde <=> Methylmalonate. (S)-Methylmalonate semialdehyde + NAD+ + H2O <=> Methylmalonate + NADH + H+ (R03869, EC 1.2.1.3). Catalysed by aldehyde dehydrogenase (NAD+): 107227379, Aldh; aldehyde dehydrogenase family 7 member A1: Aldh7A1.
  (S)-Methylmalonate semialdehyde <=> L-3-Aminoisobutanoate. L-3-Aminoisobutanoate + 2-Oxoglutarate <=> (S)-Methylmalonate semialdehyde + L-Glutamate (R04188, EC 2.6.1.22). Catalysed by 4-aminobutyrate aminotransferase / (S)-3-amino-2-methylpropionate transaminase: 107221293.
  2-Methylpropanoyl-CoA <=> [Dihydrolipoyllysine-residue (2-methylpropanoyl)transferase] S-(2-methylpropanoyl)dihydrolipoyllysine. 2-Methylpropanoyl-CoA + Enzyme N6-(dihydrolipoyl)lysine <=> CoA + [Dihydrolipoyllysine-residue (2-methylpropanoyl)transferase] S-(2-methylpropanoyl)dihydrolipoyllysine (R02662, EC 2.3.1.168). Catalysed by 2-oxoisovalerate dehydrogenase E2 component (dihydrolipoyl transacylase): Dbct.
  (9Z,12Z,15Z)-Octadecatrienoic acid <=> Phosphatidylcholine. Phosphatidylcholine + H2O <=> 1-Acyl-sn-glycero-3-phosphocholine + (9Z,12Z,15Z)-Octadecatrienoic acid (R07859, EC 3.1.1.4). Catalysed by secretory phospholipase A2: GXIVsPLA2 (107222011), 107224726, 107225462, 107227357; calcium-independent phospholipase A2: iPLA2-VIA (107225977), 107225978.
  Phosphatidylcholine <=> Phosphatidate. Phosphatidylcholine + H2O <=> Phosphatidate + Choline (R01310, EC 3.1.4.4). Catalysed by phospholipase D1/2: Pld (107220040); phospholipase D3/4: 107222714.
  Phosphatidylcholine <=> Phosphatidylserine. Phosphatidylcholine + L-Serine <=> Phosphatidylserine + Choline (R07377). Catalysed by phosphatidylserine synthase 1: l(3)77CDf (107223606).
  Phenylpyruvate <=> 2-Hydroxyphenylacetate. Phenylpyruvate + Oxygen <=> 2-Hydroxyphenylacetate + CO2 (R01372, EC 1.13.11.27). Catalysed by 4-hydroxyphenylpyruvate dioxygenase: Hpd.
  Phenylacetic acid <=> Phenylacetaldehyde. Phenylacetaldehyde + NAD+ + H2O <=> Phenylacetic acid + NADH + H+ (R02536, EC 1.2.1.5). Catalysed by aldehyde dehydrogenase (NAD(P)+): Aldh-III.
  Phenylacetic acid <=> Phenylacetaldehyde. Phenylacetaldehyde + NADP+ + H2O <=> Phenylacetic acid + NADPH + H+ (R02537, EC 1.2.1.5). Catalysed by aldehyde dehydrogenase (NAD(P)+): Aldh-III.
  3-Fumarylpyruvate <=> Fumarate + Pyruvate. 3-Fumarylpyruvate + H2O <=> Fumarate + Pyruvate (R01085, EC 3.7.1.5). Catalysed by acylpyruvate hydrolase: 107226732.
  L-Phenylalanine <=> Phenethylamine. L-Phenylalanine <=> Phenethylamine + CO2 (R00699, EC 4.1.1.28). Catalysed by aromatic-L-amino-acid/L-tryptophan decarboxylase: 107222839, Ddc.
  L-Phenylalanine <=> L-Tyrosine. Tetrahydrobiopterin + L-Phenylalanine + Oxygen <=> Dihydrobiopterin + L-Tyrosine + H2O (R01795, EC 1.14.16.1). Catalysed by phenylalanine-4-hydroxylase: Hn (107228218).
  L-Tyrosine + 3,4-Dihydroxy-L-phenylalanine <=> Dopaquinone. 3,4-Dihydroxy-L-phenylalanine + L-Tyrosine + Oxygen <=> Dopaquinone + 3,4-Dihydroxy-L-phenylalanine + H2O (R02078, EC 1.14.18.1). Catalysed by tyrosinase: 107224379.
  4-Hydroxyphenylacetaldehyde <=> 4-Hydroxyphenylacetate. 4-Hydroxyphenylacetaldehyde + NAD+ + H2O <=> 4-Hydroxyphenylacetate + NADH + H+ (R02695, EC 1.2.1.5). Catalysed by aldehyde dehydrogenase (NAD(P)+): Aldh-III.
  4-Hydroxyphenylacetaldehyde <=> 4-Hydroxyphenylacetate. 4-Hydroxyphenylacetaldehyde + NADP+ + H2O <=> 4-Hydroxyphenylacetate + NADPH + H+ (R02697, EC 1.2.1.5). Catalysed by aldehyde dehydrogenase (NAD(P)+): Aldh-III.
  Caffeate <=> Caffeoyl-CoA. ATP + Caffeate + CoA <=> AMP + Diphosphate + Caffeoyl-CoA (R01943, EC 6.2.1.12). Catalysed by 4-coumarate--CoA ligase: 107216570, 107223319, 107226981, 124293986.
  Ferulate <=> Feruloyl-CoA. ATP + Ferulate + CoA <=> AMP + Diphosphate + Feruloyl-CoA (R02194, EC 6.2.1.12). Catalysed by 4-coumarate--CoA ligase: 107216570, 107223319, 107226981, 124293986.
  Sinapate <=> Sinapoyl-CoA. ATP + Sinapate + CoA <=> AMP + Diphosphate + Sinapoyl-CoA (R02221, EC 6.2.1.12). Catalysed by 4-coumarate--CoA ligase: 107216570, 107223319, 107226981, 124293986.
  5-Hydroxyferulic acid <=> 5-Hydroxyferuloyl-CoA. 5-Hydroxyferulic acid + CoA + ATP <=> 5-Hydroxyferuloyl-CoA + AMP + Diphosphate (R06583, EC 6.2.1.12). Catalysed by 4-coumarate--CoA ligase: 107216570, 107223319, 107226981, 124293986.
  4-Coumaryl alcohol <=> p-Hydroxyphenyl lignin (R04007, EC 1.11.1.7). Catalysed by peroxidase: 107221587; peroxiredoxin 6: Prx6a (107226177).
  Coniferyl alcohol <=> Guaiacyl lignin (R02596, EC 1.11.1.7). Catalysed by peroxidase: 107221587; peroxiredoxin 6: Prx6a.
  Sinapyl alcohol <=> Syringyl lignin (R03919, EC 1.11.1.7). Catalysed by peroxidase: 107221587; peroxiredoxin 6: Prx6a.
  2,3-Bisphospho-D-glycerate <=> 2-Phospho-D-glycerate. 2,3-Bisphospho-D-glycerate + H2O <=> 2-Phospho-D-glycerate + Orthophosphate (R09532, EC 3.1.3.80). Catalysed by multiple inositol-polyphosphate phosphatase / 2,3-bisphosphoglycerate 3-phosphatase: 107220593, 107220603, 107226423.
  D-Ribulose 5-phosphate <=> D-Ribulose. ATP + D-Ribulose <=> ADP + D-Ribulose 5-phosphate (R01526, EC 2.7.1.47). Catalysed by D-ribulokinase: 107220741.
  GMP <=> GDP. GDP + H2O <=> GMP + Orthophosphate (R00328, EC 3.6.1.6). Catalysed by ectonucleoside triphosphate diphosphohydrolase 5/6: 107227212; soluble calcium-activated nucleotidase 1: 107218295.
  Guanosine 3'-diphosphate 5'-triphosphate <=> Guanosine 3',5'-bis(diphosphate). Guanosine 3'-diphosphate 5'-triphosphate + H2O <=> Guanosine 3',5'-bis(diphosphate) + Orthophosphate (R03409, EC 3.6.1.11). Catalysed by exopolyphosphatase: pn (107226928).
  GDP <=> GTP. GTP + Pyruvate <=> GDP + Phosphoenolpyruvate (R00430, EC 2.7.1.40). Catalysed by pyruvate kinase: 107222757, 107222758.
  GTP <=> 3',5'-Cyclic GMP. GTP <=> 3',5'-Cyclic GMP + Diphosphate (R00434, EC 4.6.1.1, 4.6.1.2). Catalysed by adenylate cyclase: ACXD (107222299); guanylate cyclase, other: Gyc32E (107217808), 107220391, 107220464, Gyc88E (107222690); adenylate cyclase 3: Ac3 (107216989); adenylate cyclase 5: 107225651; guanylate cyclase soluble subunit alpha: Gycalpha99B (107217061); guanylate cyclase 2F: 107225773; atrial natriuretic peptide receptor 1: 107225742, 107227701.
  3',5'-Cyclic GMP <=> GMP. 3',5'-Cyclic GMP + H2O <=> GMP (R01234, EC 3.1.4.17, 3.1.4.35). Catalysed by dual 3',5'-cyclic-AMP and -GMP phosphodiesterase 11: 107223611; calcium/calmodulin-dependent 3',5'-cyclic nucleotide phosphodiesterase: 107224614; retinal rod rhodopsin-sensitive cGMP 3',5'-cyclic phosphodiesterase subunit delta: PrBP (107224354); cGMP-specific 3',5'-cyclic phosphodiesterase, invertebrate: Pde6 (107220845); cGMP-dependent 3',5'-cyclic phosphodiesterase: 107227153.
  Xanthosine 5'-phosphate <=> Xanthosine. Xanthosine 5'-phosphate + H2O <=> Xanthosine + Orthophosphate (R02719, EC 3.1.3.5). Catalysed by 5'-nucleotidase: Nt5b; 5'-nucleotidase: 107223887, 107224874.
  Xanthosine <=> Xanthine. Xanthosine + Orthophosphate <=> Xanthine + alpha-D-Ribose 1-phosphate (R02297, EC 2.4.2.1). Catalysed by purine-nucleoside phosphorylase: 107223684.
  1,7-Dimethylxanthine <=> 1,7-Dimethyluric acid. 1,7-Dimethylxanthine + Oxygen + H2O <=> 1,7-Dimethyluric acid + Hydrogen peroxide (R07977, EC 1.17.3.2). Catalysed by xanthine dehydrogenase/oxidase: 107217249, ry.
  dGTP <=> dGMP. dGTP + H2O <=> dGMP + Diphosphate (R01855, EC 3.6.1.-). Catalysed by XTP/dITP diphosphohydrolase: 107222697.
  Deoxyguanosine <=> dGMP. ATP + Deoxyguanosine <=> ADP + dGMP (R01967, EC 2.7.1.145). Catalysed by deoxynucleoside kinase: dnk (107219391).
  Deoxyguanosine <=> dGMP. dGMP + H2O <=> Deoxyguanosine + Orthophosphate (R01968, EC 3.1.3.5, 3.1.3.89). Catalysed by 5'-nucleotidase: Nt5b; 5'-deoxynucleotidase: 107226236; 5'-nucleotidase: 107223887, 107224874.
  Deoxyguanosine <=> Guanine. Deoxyguanosine + Orthophosphate <=> Guanine + 2-Deoxy-D-ribose 1-phosphate (R01969, EC 2.4.2.1). Catalysed by purine-nucleoside phosphorylase: 107223684.
  Dihydrofolate <=> Folate. Dihydrofolate + NAD+ <=> Folate + NADH + H+ (R02235, EC 1.5.1.3). Catalysed by dihydrofolate reductase: Dhfr.
  Folate <=> Tetrahydrofolate. Tetrahydrofolate + 2 NAD+ <=> Folate + 2 NADH + 2 H+ (R00937, EC 1.5.1.3). Catalysed by dihydrofolate reductase: Dhfr.
  Tetrahydrofolate <=> 10-Formyltetrahydrofolate. 10-Formyltetrahydrofolate + NADP+ + H2O <=> Tetrahydrofolate + CO2 + NADPH + H+ (R00941, EC 1.5.1.6). Catalysed by formyltetrahydrofolate dehydrogenase: 107221077.
  Folinic acid <=> 5,10-Methenyltetrahydrofolate. ATP + Folinic acid + H+ <=> ADP + Orthophosphate + 5,10-Methenyltetrahydrofolate (R02301, EC 6.3.3.2). Catalysed by 5-formyltetrahydrofolate cyclo-ligase: Mthfs (107219677).
  Tetrahydrofolate <=> 10-Formyltetrahydrofolate. L-Methionyl-tRNA + 10-Formyltetrahydrofolate <=> Tetrahydrofolate + N-Formylmethionyl-tRNA (R03940, EC 2.1.2.9). Catalysed by methionyl-tRNA formyltransferase: 107227448.
  Tetrahydrofolate <=> 5,10-Methenyltetrahydrofolate. 5'-Phosphoribosylglycinamide + 5,10-Methenyltetrahydrofolate + H2O <=> 5'-Phosphoribosyl-N-formylglycinamide + Tetrahydrofolate (R04326, EC 2.1.2.2). Catalysed by phosphoribosylamine--glycine ligase / phosphoribosylglycinamide formyltransferase / phosphoribosylformylglycinamidine cyclo-ligase: Gart.
  Folate <=> Tetrahydrofolate. Tetrahydrofolate + 2 NADP+ <=> Folate + 2 NADPH + 2 H+ (R00940, EC 1.5.1.3). Catalysed by dihydrofolate reductase: Dhfr.
  Dihydrofolate <=> Folate. Dihydrofolate + NADP+ <=> Folate + NADPH + H+ (R02236, EC 1.5.1.3). Catalysed by dihydrofolate reductase: Dhfr.
  Methanethiol <=> Hydrogen sulfide. Methanethiol + Oxygen + H2O <=> Hydrogen sulfide + Formaldehyde + Hydrogen peroxide (R01851, EC 1.8.3.4). Catalysed by methanethiol oxidase: 107223400.
  AMP <=> Adenosine. ATP + Adenosine <=> ADP + AMP (R00185, EC 2.7.1.20). Catalysed by adenosine kinase: Adk2 (107218725), 107219956.
  Adenosine <=> Adenine. Adenosine + Orthophosphate <=> Adenine + alpha-D-Ribose 1-phosphate (R01561, EC 2.4.2.1). Catalysed by purine-nucleoside phosphorylase: 107223684.
  AMP <=> Adenine. AMP + Diphosphate <=> Adenine + 5-Phospho-alpha-D-ribose 1-diphosphate (R00190, EC 2.4.2.7). Catalysed by adenine phosphoribosyltransferase: Aprt (107217216).
  P1,P4-Bis(5'-adenosyl)tetraphosphate <=> ATP. P1,P4-Bis(5'-adenosyl)tetraphosphate + H2O <=> ATP + AMP (R00184, EC 3.6.1.17). Catalysed by bis(5'-nucleosidyl)-tetraphosphatase: Apf (107219914).
  ATP <=> 3',5'-Cyclic AMP. ATP <=> 3',5'-Cyclic AMP + Diphosphate (R00089, EC 4.6.1.1). Catalysed by adenylate cyclase: ACXD; adenylate cyclase 3: Ac3; adenylate cyclase 5: 107225651.
  3',5'-Cyclic AMP <=> AMP. 3',5'-Cyclic AMP + H2O <=> AMP (R00191, EC 3.1.4.17, 3.1.4.53). Catalysed by cAMP-specific phosphodiesterase 4: dnc (107225786); dual 3',5'-cyclic-AMP and -GMP phosphodiesterase 11: 107223611; calcium/calmodulin-dependent 3',5'-cyclic nucleotide phosphodiesterase: 107224614; cGMP-dependent 3',5'-cyclic phosphodiesterase: 107227153; high affinity cAMP-specific and IBMX-insensitive 3',5'-cyclic phosphodiesterase 8: Pde8 (107219925).
  dATP <=> dADP. dATP + Pyruvate <=> dADP + Phosphoenolpyruvate (R01138, EC 2.7.1.40). Catalysed by pyruvate kinase: 107222757, 107222758.
  dADP <=> dAMP. ATP + dAMP <=> ADP + dADP (R01547, EC 2.7.4.3). Catalysed by adenylate kinase: 107223477, Ak1, Ak2; adenylate kinase: Ak6.
  dAMP <=> Deoxyadenosine. dAMP + H2O <=> Deoxyadenosine + Orthophosphate (R02088, EC 3.1.3.5, 3.1.3.89). Catalysed by 5'-nucleotidase: Nt5b; 5'-deoxynucleotidase: 107226236; 5'-nucleotidase: 107223887, 107224874.
  Deoxyadenosine <=> Deoxyinosine. Deoxyadenosine + H2O <=> Deoxyinosine + Ammonia (R02556, EC 3.5.4.4). Catalysed by adenosine deaminase CECR1: 107217578, 107217593.
  Deoxyadenosine <=> Adenine. Deoxyadenosine + Orthophosphate <=> Adenine + 2-Deoxy-D-ribose 1-phosphate (R02557, EC 2.4.2.1). Catalysed by purine-nucleoside phosphorylase: 107223684.
  dAMP <=> Deoxyadenosine. ATP + Deoxyadenosine <=> ADP + dAMP (R02089, EC 2.7.1.145). Catalysed by deoxynucleoside kinase: dnk.
  Sulfite <=> Sulfate. Sulfite + Oxygen + H2O <=> Sulfate + Hydrogen peroxide (R00533, EC 1.8.3.1). Catalysed by sulfite oxidase: shop (107227757).
  Hydrogen sulfide <=> S-Sulfanylglutathione. Hydrogen sulfide + Glutathione + Quinone <=> S-Sulfanylglutathione + Hydroquinone (R11929, EC 1.8.5.8). Catalysed by eukaryotic sulfide quinone oxidoreductase: Sqor (107228104).
  S-Sulfanylglutathione <=> Sulfite. S-Sulfanylglutathione + Oxygen + H2O <=> Glutathione + Sulfite (R08678, EC 1.13.11.18). Catalysed by sulfur dioxygenase: 107225214.
  Cob(I)yrinate a,c diamide <=> Adenosyl cobyrinate a,c diamide. Cob(I)yrinate a,c diamide + ATP <=> Adenosyl cobyrinate a,c diamide + Triphosphate (R05220, EC 2.5.1.17). Catalysed by cob(I)alamin adenosyltransferase: 107224076.
  1-(5'-Phosphoribosyl)-5-amino-4-imidazolecarboxamide <=> 5-Amino-4-imidazolecarboxyamide. 1-(5'-Phosphoribosyl)-5-amino-4-imidazolecarboxamide + Diphosphate <=> 5-Amino-4-imidazolecarboxyamide + 5-Phospho-alpha-D-ribose 1-diphosphate (R04378, EC 2.4.2.7). Catalysed by adenine phosphoribosyltransferase: Aprt.
  Hypoxanthine <=> Deoxyinosine. Deoxyinosine + Orthophosphate <=> Hypoxanthine + 2-Deoxy-D-ribose 1-phosphate (R02748, EC 2.4.2.1). Catalysed by purine-nucleoside phosphorylase: 107223684.
  IMP <=> GMP. IMP + Ammonia + NADP+ <=> GMP + NADPH + H+ (R01134, EC 1.7.1.7). Catalysed by GMP reductase: 107217978, 107225201.
  Dimethylallyl diphosphate <=> tRNA containing 6-isopentenyladenosine. Dimethylallyl diphosphate + tRNA adenine <=> Diphosphate + tRNA containing 6-isopentenyladenosine (R01122, EC 2.5.1.75). Catalysed by tRNA dimethylallyltransferase: 107228172.
  3-Methyl-2-oxobutanoic acid <=> [Dihydrolipoyllysine-residue (2-methylpropanoyl)transferase] S-(2-methylpropanoyl)dihydrolipoyllysine. 3-Methyl-2-oxobutanoic acid + Enzyme N6-(lipoyl)lysine <=> [Dihydrolipoyllysine-residue (2-methylpropanoyl)transferase] S-(2-methylpropanoyl)dihydrolipoyllysine + CO2 (R01701, EC 1.2.4.4). Catalysed by 2-oxoisovalerate dehydrogenase E1 component subunit alpha: BckdhA; 2-oxoisovalerate dehydrogenase E1 component subunit beta: BckdhB.
  2-Oxobutanoate <=> 2-(alpha-Hydroxypropyl)thiamine diphosphate. 2-Oxobutanoate + Thiamin diphosphate <=> 2-(alpha-Hydroxypropyl)thiamine diphosphate + CO2 (R10996, EC 1.2.4.4). Catalysed by 2-oxoisovalerate dehydrogenase E1 component subunit alpha: BckdhA; 2-oxoisovalerate dehydrogenase E1 component subunit beta: BckdhB.
  2-(alpha-Hydroxypropyl)thiamine diphosphate <=> Enzyme N6-(S-propyldihydrolipoyl)lysine. 2-(alpha-Hydroxypropyl)thiamine diphosphate + Enzyme N6-(lipoyl)lysine <=> Enzyme N6-(S-propyldihydrolipoyl)lysine + Thiamin diphosphate (R10997, EC 1.2.4.4). Catalysed by 2-oxoisovalerate dehydrogenase E1 component subunit alpha: BckdhA; 2-oxoisovalerate dehydrogenase E1 component subunit beta: BckdhB.
  (S)-3-Methyl-2-oxopentanoic acid <=> [Dihydrolipoyllysine-residue (2-methylpropanoyl)transferase] S-(2-methylbutanoyl)dihydrolipoyllysine. (S)-3-Methyl-2-oxopentanoic acid + Enzyme N6-(lipoyl)lysine <=> [Dihydrolipoyllysine-residue (2-methylpropanoyl)transferase] S-(2-methylbutanoyl)dihydrolipoyllysine + CO2 (R04225, EC 1.2.4.4). Catalysed by 2-oxoisovalerate dehydrogenase E1 component subunit alpha: BckdhA; 2-oxoisovalerate dehydrogenase E1 component subunit beta: BckdhB.
  (S)-2-Methylbutanoyl-CoA <=> [Dihydrolipoyllysine-residue (2-methylpropanoyl)transferase] S-(2-methylbutanoyl)dihydrolipoyllysine. (S)-2-Methylbutanoyl-CoA + Enzyme N6-(dihydrolipoyl)lysine <=> CoA + [Dihydrolipoyllysine-residue (2-methylpropanoyl)transferase] S-(2-methylbutanoyl)dihydrolipoyllysine (R03174, EC 2.3.1.168). Catalysed by 2-oxoisovalerate dehydrogenase E2 component (dihydrolipoyl transacylase): Dbct.
  D-Fructose <=> D-Fructose 6-phosphate. ATP + D-Fructose <=> ADP + D-Fructose 6-phosphate (R00760, EC 2.7.1.1). Catalysed by hexokinase: 107223766, Hex-A.
  D-Fructose <=> D-Fructose 1-phosphate. ATP + D-Fructose <=> ADP + D-Fructose 1-phosphate (R00866, EC 2.7.1.3). Catalysed by ketohexokinase: 107223345.
  D-Fructose 1-phosphate <=> Glycerone phosphate. D-Fructose 1-phosphate <=> Glycerone phosphate + D-Glyceraldehyde (R02568, EC 4.1.2.13). Catalysed by fructose-bisphosphate aldolase, class I: 107219604, 107219619.
  alpha-D-Glucose <=> beta-D-Glucose (R01602, EC 5.1.3.3). Catalysed by aldose 1-epimerase: 107221538, 107226970.
  beta-D-Glucose <=> beta-D-Glucose 6-phosphate. ATP + beta-D-Glucose <=> ADP + beta-D-Glucose 6-phosphate (R01600, EC 2.7.1.1). Catalysed by hexokinase: 107223766, Hex-A.
  beta-D-Glucose <=> beta-D-Glucose 6-phosphate. beta-D-Glucose + ADP <=> beta-D-Glucose 6-phosphate + AMP (R09086, EC 2.7.1.147). Catalysed by ADP-dependent glucokinase: 107217773.
  alpha-D-Glucose 6-phosphate <=> alpha-D-Glucose. alpha-D-Glucose 6-phosphate + H2O <=> alpha-D-Glucose + Orthophosphate (R01788, EC 3.1.3.9). Catalysed by glucose-6-phosphatase: 107221002.
  CMP <=> Cytidine. CMP + H2O <=> Cytidine + Orthophosphate (R00511, EC 3.1.3.5). Catalysed by 5'-nucleotidase: Nt5b; 5'-nucleotidase: 107223887, 107224874.
  Cytidine <=> Uridine. Cytidine + H2O <=> Uridine + Ammonia (R01878, EC 3.5.4.5). Catalysed by cytidine deaminase: 107221734.
  Malonate <=> Malonyl-CoA. ATP + Malonate + CoA <=> AMP + Diphosphate + Malonyl-CoA (R12300, EC 6.2.1.76, 6.2.1.-). Catalysed by malonyl-CoA/methylmalonyl-CoA synthetase: Acsf3.
  Uracil <=> Pseudouridine 5'-phosphate. Uracil + D-Ribose 5-phosphate <=> Pseudouridine 5'-phosphate + H2O (R01055, EC 4.2.1.70). Catalysed by pseudouridylate synthase / pseudouridine kinase: 107221871.
  CMP <=> Cytidine. ATP + Cytidine <=> ADP + CMP (R00513, EC 2.7.1.48). Catalysed by uridine kinase: l(2)k01209 (107217816), Uck (107218779).
  CMP <=> Cytidine. UTP + Cytidine <=> UDP + CMP (R00516). Catalysed by uridine kinase: l(2)k01209, Uck.
  CMP <=> Cytidine. GTP + Cytidine <=> GDP + CMP (R00517, EC 2.7.1.48). Catalysed by uridine kinase: l(2)k01209, Uck.
  CMP <=> Cytidine. dATP + Cytidine <=> dADP + CMP (R01548). Catalysed by uridine kinase: l(2)k01209, Uck.
  CMP <=> Cytidine. dGTP + Cytidine <=> dGDP + CMP (R02091). Catalysed by uridine kinase: l(2)k01209, Uck.
  CMP <=> Cytidine. dCTP + Cytidine <=> dCDP + CMP (R02371). Catalysed by uridine kinase: l(2)k01209, Uck.
  CMP <=> Cytidine. dUTP + Cytidine <=> dUDP + CMP (R02372). Catalysed by uridine kinase: l(2)k01209, Uck.
  CDP <=> CMP. ATP + CMP <=> ADP + CDP (R00512, EC 2.7.4.14). Catalysed by UMP-CMP kinase: Dak1.
  dUDP <=> dUMP. ATP + dUMP <=> ADP + dUDP (R02098, EC 2.7.4.9). Catalysed by dTMP kinase: 107223482.
  dUMP <=> dCMP. dCMP + H2O <=> dUMP + Ammonia (R01663, EC 3.5.4.12). Catalysed by dCMP deaminase: 107222736.
  D-Proline <=> 1-Pyrroline-2-carboxylate. D-Proline + Oxygen <=> 1-Pyrroline-2-carboxylate + Hydrogen peroxide (R02894, EC 1.4.3.3). Catalysed by D-amino-acid oxidase: Daao2.
  L-Serine <=> L-Cysteine. L-Serine + Hydrogen sulfide <=> L-Cysteine + H2O (R00891, EC 4.2.1.22). Catalysed by cystathionine beta-synthase: Cbs.
  L-Serine <=> 5,10-Methylenetetrahydromethanopterin. L-Serine + 5,6,7,8-Tetrahydromethanopterin <=> 5,10-Methylenetetrahydromethanopterin + Glycine + H2O (R09099, EC 2.1.2.1). Catalysed by glycine hydroxymethyltransferase: Shmt.
  UDP-N-acetyl-alpha-D-glucosamine <=> Chitin. UDP-N-acetyl-alpha-D-glucosamine + Chitin <=> UDP + Chitin (R02335, EC 2.4.1.16). Catalysed by chitin synthase: 107222360, 107222361, kkv (107224127).
  Chitin <=> N-Acetyl-D-glucosamine. Chitin + H2O <=> N-Acetyl-D-glucosamine + Chitin (R01206, EC 3.2.1.14). Catalysed by chitinase: 107216593, 107216931, 107216932, Cht7 (107218243), 107220990, 107223193, 107223194, 107226507, 107227264, 107227805.
  Chitin <=> Chitobiose. Chitin + H2O <=> Chitobiose + Chitin (R02334, EC 3.2.1.14). Catalysed by chitinase: 107216593, 107216931, 107216932, Cht7, 107220990, 107223193, 107223194, 107226507, 107227264, 107227805.
  Chitobiose <=> N-Acetyl-D-glucosamine. Chitobiose + H2O <=> 2 N-Acetyl-D-glucosamine (R00022, EC 3.2.1.52). Catalysed by hexosaminidase: 107216657, Hexo1, 107222844.
  Uroporphyrinogen I <=> Coproporphyrinogen I. Uroporphyrinogen I <=> Coproporphyrinogen I + 4 CO2 (R04972, EC 4.1.1.37). Catalysed by uroporphyrinogen decarboxylase: Urod.
  Heme <=> Biliverdin. Heme + 3 [Reduced NADPH---hemoprotein reductase] + 3 Oxygen <=> Biliverdin + CO + Fe2+ + 3 [Oxidized NADPH---hemoprotein reductase] + 3 H2O (R00311, EC 1.14.14.18). Catalysed by heme oxygenase 2: Ho (107217873).
  Heme <=> Cytochrome c. Cytochrome c <=> Apocytochrome c + Heme (R02480, EC 4.4.1.17). Catalysed by cytochrome c heme-lyase: Cchl (107218708).
  Heme <=> Heme O. Heme + H2O + trans,trans-Farnesyl diphosphate <=> Heme O + Diphosphate (R07411, EC 2.5.1.141). Catalysed by heme o synthase: Cox10 (107227374).
  Heme O <=> Heme A. Heme O + H2O + 2 Acceptor <=> Heme A + 2 Reduced acceptor (R07412, EC 1.17.99.9). Catalysed by heme a synthase: 107220031.
  L-Proline <=> Hydroxyproline. L-Proline + 2-Oxoglutarate + Oxygen <=> Hydroxyproline + Succinate + CO2 (R01252, EC 1.14.11.2). Catalysed by prolyl 4-hydroxylase: PH4alphaEFB (107219263).
  Hydroxyproline <=> L-1-Pyrroline-3-hydroxy-5-carboxylate. Hydroxyproline + NAD+ <=> L-1-Pyrroline-3-hydroxy-5-carboxylate + NADH + H+ (R03291, EC 1.5.1.2). Catalysed by pyrroline-5-carboxylate reductase: 107217909, P5cr.
  Hydroxyproline <=> L-1-Pyrroline-3-hydroxy-5-carboxylate. Hydroxyproline + NADP+ <=> L-1-Pyrroline-3-hydroxy-5-carboxylate + NADPH + H+ (R03293, EC 1.5.1.2). Catalysed by pyrroline-5-carboxylate reductase: 107217909, P5cr.
  alpha-D-Ribose 1-phosphate <=> D-Ribose 5-phosphate (R01057, EC 5.4.2.2, 5.4.2.7). Catalysed by phosphoglucomutase: Pgm1; phosphoglucomutase / phosphopentomutase: Pgm2a.
  UMP <=> Uridine. UMP + H2O <=> Uridine + Orthophosphate (R00963, EC 3.1.3.5). Catalysed by 5'-nucleotidase: Nt5b; 5'-nucleotidase: 107223887, 107224874.
  UMP <=> Uridine. UTP + Uridine <=> UDP + UMP (R00967). Catalysed by uridine kinase: l(2)k01209, Uck.
  UMP <=> Uridine. GTP + Uridine <=> GDP + UMP (R00968, EC 2.7.1.48). Catalysed by uridine kinase: l(2)k01209, Uck.
  UMP <=> Uridine. ITP + Uridine <=> IDP + UMP (R00970). Catalysed by uridine kinase: l(2)k01209, Uck.
  UMP <=> Uridine. dGTP + Uridine <=> dGDP + UMP (R01880). Catalysed by uridine kinase: l(2)k01209, Uck.
  UMP <=> Uridine. dTTP + Uridine <=> dTDP + UMP (R02097). Catalysed by uridine kinase: l(2)k01209, Uck.
  UMP <=> Uridine. dCTP + Uridine <=> dCDP + UMP (R02327). Catalysed by uridine kinase: l(2)k01209, Uck.
  UMP <=> Uridine. dUTP + Uridine <=> dUDP + UMP (R02332). Catalysed by uridine kinase: l(2)k01209, Uck.
  Riboflavin <=> FMN. FMN + H2O <=> Riboflavin + Orthophosphate (R00548, EC 3.1.3.2). Catalysed by low molecular weight phosphotyrosine protein phosphatase: 107228088; lysosomal acid phosphatase: 107217619, 107217632, 107226695, 107226925, Acph-1 (107227862).
  Thiamin diphosphate <=> Thiamin triphosphate. Thiamin diphosphate + ADP <=> Thiamin triphosphate + AMP (R11319, EC 2.7.4.3). Catalysed by adenylate kinase: 107223477, Ak1, Ak2.
